Ascorbate and aldarate metabolism - Pseudomonas oryzihabitans USDA-ARS-USMARC-56511
KEGG pathway por00053
Organism: Pseudomonas oryzihabitans USDA-ARS-USMARC-56511 (Prokaryotes > Bacteria > other Gammaproteobacteria > Pseudomonas)
The steps and any description are KEGG's general ones. This genome's genes are matched to them by orthology.
Class: Metabolism > Carbohydrate metabolism

[Reactions]
  UDP-glucose => UDP-glucuronate. UDP-glucose + H2O + 2 NAD+ <=> UDP-glucuronate + 2 NADH + 2 H+ (R00286, EC 1.1.1.22). Catalysed by UDPglucose 6-dehydrogenase: APT59_21325.
  L-Gulonate <=> L-Gulono-1,4-lactone. L-Gulono-1,4-lactone + H2O <=> L-Gulonate (R02933, EC 3.1.1.17). Catalysed by gluconolactonase: APT59_01065, APT59_05610, APT59_07775, APT59_12360, APT59_14450.
  L-Galactose => L-Galactono-1,4-lactone. L-Galactose + NAD+ <=> L-Galactono-1,4-lactone + NADH + H+ (R07675, EC 1.1.1.122). Catalysed by D-threo-aldose 1-dehydrogenase: APT59_04940, APT59_12960.
  D-Glucuronolactone <=> D-Glucarate. D-Glucuronolactone + NAD+ + 2 H2O <=> D-Glucarate + NADH + H+ (R02957, EC 1.2.1.3). Catalysed by aldehyde dehydrogenase (NAD+): APT59_10535, APT59_19430.
  D-Glucarate <=> 5-Dehydro-4-deoxy-D-glucarate. D-Glucarate <=> 5-Dehydro-4-deoxy-D-glucarate + H2O (R02752, EC 4.2.1.40). Catalysed by glucarate dehydratase: APT59_05535, gudD (APT59_12010).
  5-Dehydro-4-deoxy-D-glucarate <=> 2,5-Dioxopentanoate. 5-Dehydro-4-deoxy-D-glucarate <=> 2,5-Dioxopentanoate + H2O + CO2 (R02279, EC 4.2.1.41). Catalysed by 5-dehydro-4-deoxyglucarate dehydratase: APT59_05895.
  2,5-Dioxopentanoate <=> 2-Oxoglutarate. 2,5-Dioxopentanoate + NADP+ + H2O <=> 2-Oxoglutarate + NADPH + H+ (R00264, EC 1.2.1.26, 1.2.1.3). Catalysed by aldehyde dehydrogenase (NAD+): APT59_10535, APT59_19430; 2,5-dioxopentanoate dehydrogenase: APT59_15615.
  D-Glucarate <=> 2-Dehydro-3-deoxy-D-glucarate. D-Glucarate <=> 2-Dehydro-3-deoxy-D-glucarate + H2O (R08056, EC 4.2.1.40). Catalysed by glucarate dehydratase: APT59_05535, gudD.
  L-Lyxonate => 2-Dehydro-3-deoxy-L-arabinonate. L-Lyxonate <=> 2-Dehydro-3-deoxy-L-arabinonate + H2O (R12761, EC 4.2.1.176). Catalysed by L-lyxonate dehydratase: APT59_10125.
  D-Galacturonate => D-Galactaro-1,5-lactone. D-Galacturonate + NAD+ <=> D-Galactaro-1,5-lactone + NADH + H+ (R10841, EC 1.1.1.203). Catalysed by uronate dehydrogenase: APT59_01830.
  D-Galactaro-1,5-lactone <=> D-Galactaro-1,4-lactone (R10846, EC 5.4.1.4). Catalysed by D-galactarolactone isomerase: APT59_07800.
  L-Arabinonate <=> 2-Dehydro-3-deoxy-L-arabinonate. L-Arabinonate <=> 2-Dehydro-3-deoxy-L-arabinonate + H2O (R02522, EC 4.2.1.25). Catalysed by L-arabonate dehydrase: APT59_15605.
  D-Galactarate <=> 5-Dehydro-4-deoxy-D-glucarate. D-Galactarate <=> 5-Dehydro-4-deoxy-D-glucarate + H2O (R05608, EC 4.2.1.42). Catalysed by galactarate dehydratase: garD (APT59_21025); L-talarate/galactarate dehydratase: APT59_05475.

[Compounds on the reference map, across all species]
Pyruvate; 2-Oxoglutarate; UDP-glucose; Ascorbate; GDP-mannose; myo-Inositol; UDP-glucuronate; D-Glucuronate; D-Arabinose; D-Xylulose 5-phosphate; L-Arabinose; D-Galacturonate; 2,5-Dioxopentanoate; L-Arabinonate; D-Tagaturonate; UDP-D-galacturonate; 3-Dehydro-L-gulonate; D-Arabinono-1,4-lactone; 5-Dehydro-4-deoxy-D-glucarate; 2-Dehydro-3-deoxy-L-arabinonate; L-Gulonate; D-Glucarate; D-Arabinonate; D-Galactarate; L-Gulono-1,4-lactone; Monodehydroascorbate; L-Ribulose 5-phosphate; L-Arabinono-1,4-lactone; L-Galactono-1,4-lactone; 2-Hydroxy-3-oxopropanoate; Threonate; L-Galactose; GDP-L-galactose; D-Glucuronolactone; beta-D-Glucuronoside; 3-Dehydro-L-threonate; L-xylo-Hexulonolactone; L-Xylulose 5-phosphate; 2-Dehydro-3-deoxy-D-xylonate; 2-Dehydro-3-deoxy-D-glucarate; 1-Phospho-alpha-D-galacturonate; (4R,5S)-4,5,6-Trihydroxy-2,3-dioxohexanoate; D-Glucuronate 1-phosphate; L-Xylonate; L-Lyxonate; Dehydroascorbate; Dehydro-D-arabinono-1,4-lactone; 3-Dehydro-L-gulonate 6-phosphate; L-Gulose; L-Gulose 1-phosphate; GDP-L-gulose; beta-L-Galactose 1-phosphate; L-Galactonate; L-Ascorbate 6-phosphate; D-Galactaro-1,5-lactone; D-Galactaro-1,4-lactone; L-Galactono-1,5-lactone

[Related pathways]
  Citrate cycle (TCA cycle); Pentose and glucuronate interconversions; Fructose and mannose metabolism; Amino sugar and nucleotide sugar metabolism; Glyoxylate and dicarboxylate metabolism
